MegaModel for ASV02112;seqs=3053;samples=100 from 1 members (ModelSEED/MicrobiomeNotebooks): genome-scale metabolic model of an organism or community that the file does not name
File ASV02112;seqs=3053;samples=100.xml in the GitHub repository ModelSEED/MicrobiomeNotebooks.

The model has 983 reactions, 950 metabolites and 543 genes. Metabolites by compartment: cytosol 814, extracellular space 68, periplasm 68.
The model file names no subsystems; reactions are grouped by the subsystem or pathway that their identifiers have in BiGG, VMH, KEGG or MetaCyc, so a group may be only a fragment of its pathway.

Subsystems (reactions, genes):
- Glycerophospholipid metabolism: 98, 16
- Exchange/demand reaction: 75, 96
- Fatty acid synthesis: 66, 7
- Transport, periplasmatic: 64, 0
- Cofactor and Prosthetic Group Biosynthesis: 62, 43
- Cell Envelope Biosynthesis: 53, 32
- Nucleotide Salvage Pathway: 47, 20
- Alternate Carbon Metabolism: 42, 80
- Transport, Outer Membrane Porin: 37, 0
- Lipopolysaccharide Biosynthesis / Recycling: 27, 9
- Transport, Inner Membrane: 26, 0
- Cell wall biosynthesis: 22, 6
- Purine and Pyrimidine Biosynthesis: 20, 22
- Tyrosine, Tryptophan, and Phenylalanine Metabolism: 19, 19
- Glycolysis / Gluconeogenesis: 18, 29
- Arginine and proline metabolism: 16, 17
- Valine, leucine, and isoleucine metabolism: 15, 10
- Peptide metabolism: 15, 3
- Histidine metabolism: 14, 12
- Pyrimidine synthesis: 12, 2
- Folate Metabolism: 11, 10
- Pentose phosphate pathway: 11, 12
- Pyruvate metabolism: 10, 10
- Citric Acid Cycle: 9, 5
- Oxidative Phosphorylation: 9, 4
- Threonine and Lysine Metabolism: 8, 9
- Transport, Outer Membrane: 7, 0
- Alanine and Aspartate Metabolism: 7, 8
- Methionine and cysteine metabolism: 6, 8
- Reactions with no subsystem: 6, 11
- Starch and sucrose metabolism: 6, 15
- Inorganic Ion Transport and Metabolism: 6, 0
- Methionine Metabolism: 5, 4
- Terpenoid backbone biosynthesis: 5, 2
- Glycine and Serine Metabolism: 5, 6
- Glutamate metabolism: 5, 9
- Membrane Lipid Metabolism: 4, 3
- Cysteine Metabolism: 4, 6
- Lipopolysaccharide biosynthesis: 4, 5
- Nucleotide interconversion: 4, 6
- Anaplerotic Reactions: 4, 2
- NAD Metabolism: 4, 5
- Aminosugar metabolism: 3, 4
- Nucleotide Metabolism: 3, 4
- Glycine, serine, alanine, and threonine metabolism: 3, 4
- COA SYNTHESIS: 3, 3
- Fructose and mannose metabolism: 3, 10
- Galactose metabolism: 3, 9
- Methylglyoxal Metabolism: 3, 3
- TETRAHYDROBIOPTERIN METABOLISM: 3, 1
- Purine catabolism: 2, 3
- Propanoate metabolism: 2, 5
- beta-Alanine metabolism: 2, 1
- Amino Acid Metabolism: 2, 2
- Aminosugars metabolism: 2, 12
- Phenylalanine, tyrosine and tryptophan biosynthesis: 2, 3
- Respiration: 2, 0
- Butanoate metabolism: 2, 2
- Pyrimidine metabolism: 2, 3
- Glyoxylate and dicarboxylate metabolism: 2, 2
- Folate biosynthesis: 2, 2
- Riboflavin metabolism: 2, 2
- Teichoic acid biosynthesis: 2, 1
- Purine synthesis: 2, 2
- Transport, extracellular: 2, 3
- Central Metabolism: 2, 3
- Inositol phosphate metabolism: 2, 1
- Valine, leucine and isoleucine degradation: 2, 0
- Peptidoglycan Metabolism: 2, 2
- Vitamin B6 metabolism: 2, 2
- ROS Detoxification: 2, 3
- Aminobenzoate degradation: 1, 2
- Energy Production and Conversion: 1, 2
- UREA CYCLE: 1, 1
- Ubiquinone and other terpenoid-quinone biosynthesis: 1, 0
- Alternate Carbon and Nitrogen source, Amines and Polyamines Metabolism: 1, 2
- Methane metabolism: 1, 3
- Purine metabolism: 1, 1
- Coenzymes and prosthetic groups: 1, 0
- Fatty acid activation: 1, 3
- Cholesterol metabolism: 1, 1
- N-Glycan biosynthesis: 1, 1
- Glycine, serine and threonine metabolism: 1, 1
- One carbon pool by folate: 1, 2
- Alternate Carbon and Nitrogen source, Dipeptide Metabolism: 1, 3
- Glutathione metabolism: 1, 0
- Nitrogen metabolism: 1, 0
- Amino acids and related molecules: 1, 1
- Citrate cycle (TCA cycle): 1, 0
- Lysine metabolism: 1, 0
- Phenylalanine metabolism: 1, 1
- Nucleotides and nucleic acids: 1, 1
- Vitamin B2 metabolism: 1, 1
- Transport: 1, 0
- CoA Biosynthesis: 1, 1
- Pentose and glucuronate interconversions: 1, 1
- Plant polysaccharide degradation: 1, 8
- Cofactor and Prosthetic Group Metabolism: 1, 3
- Sulfur metabolism: 1, 1
- Tryptophan metabolism: 1, 2